GCF_000154205.1_ASM15420v1_genomic (zimmmermann-kogadeeva-group/GEMsembler): uracil degradation I (reductive)
Organism: an organism or community that the file does not name
8 reactions and 3 genes.

reaction | equation | compartment | EC | gene rule | PMID
rxn00654_c0: N-Carbamoyl-beta-alanine amidohydrolase | 2 H+ + H2O + 3-Ureidopropanoate -> CO2 + NH3 + beta-Alanine | cytosol | 3.5.1.6 | NZ_DS362243.1_237499_238356 | -
rxn00720_c0: 5,6-Dihydrouracil:NADP+ oxidoreductase | NADP + Hydrouracil <-> H+ + NADPH + Uracil | cytosol | 1.3.1.2 | NZ_DS362220.1_3096_4424 and NZ_DS362243.1_109574_108219 | -
rxn01028_c0: 5,6-Dihydrothymine:NADP+ oxidoreductase | NADP + Dihydrothymine <-> H+ + NADPH + Thymine | cytosol | 1.3.1.2 | NZ_DS362220.1_3096_4424 and NZ_DS362243.1_109574_108219 | -
rxn03188_c0: 3-Ureidoisobutyrate amidohydrolase | 2 H+ + H2O + 3-Ureidoisobutyrate -> CO2 + NH3 + 3-Aminoisobutanoate | cytosol | 3.5.1.6 | NZ_DS362243.1_237499_238356 | -
rxn11754_c0: 5,6-dihydro-5-fluorouracil:NADP+ 5-oxidoreductase | H+ + NADPH + 5-FU <-> NADP + 5-Fluorodihydrouracil | cytosol | 1.3.1.2 | NZ_DS362220.1_3096_4424 and NZ_DS362243.1_109574_108219 | -
rxn11756_c0: alpha-fluoro-beta-ureidopropionic acid amidohydrolase | 2 H+ + H2O + 2-Fluoro-3-ureidopropionic acid -> CO2 + NH3 + alpha-Fluoro-beta-alanine | cytosol | 3.5.1.6 | NZ_DS362243.1_237499_238356 | -
rxn15489_c0: 3-Ureidoisobutyrate amidohydrolase | 2 H+ + H2O + 3-Ureidoisobutyrate -> CO2 + NH3 + D-3-Amino-isobutanoate | cytosol | 3.5.1.6 | NZ_DS362243.1_237499_238356 | -
rxn15490_c0: 3-Ureidoisobutyrate amidohydrolase | 2 H+ + H2O + 3-Ureidoisobutyrate -> CO2 + NH3 + L-3-Amino-isobutyrate | cytosol | 3.5.1.6 | NZ_DS362243.1_237499_238356 | -

Genes: NZ_DS362243.1_237499_238356, NZ_DS362220.1_3096_4424, NZ_DS362243.1_109574_108219